One subsystem of Path2Models BMID000000141275, a genome-scale metabolic model of Mycoplasma penetrans (strain HF-2): 17 reactions and 9 genes.
The model assigns no subsystems; reactions are grouped by the KEGG pathway of their KEGG reaction, so a group may be only a fragment of its pathway. Arrows are two-way because the pipeline did not curate directions.

- H(+) + hydrogen peroxide + Iminoaspartate <-> dioxygen + L-aspartate(1-) in the intracellular. L-aspartate:oxygen oxidoreductase (EC 1.4.3.16), no gene assigned.
- Iminoaspartate + glycerone phosphate <-> 2 H2O + quinolinate(2-) + phosphate in the intracellular. glycerone phosphate:iminosuccinate alkyltransferase (cyclizing) (EC 2.5.1.72), no gene assigned.
- 2 H(+) + 5-phosphoribosyl diphosphate + quinolinate(2-) <-> diphosphate(3-) + CO(2) + nicotinate beta-D-ribonucleotide in the intracellular. Nicotinate-nucleotide:pyrophosphate phosphoribosyltransferase (carboxylating) (EC 2.4.2.19), no gene assigned.
- H(+) + nicotinate beta-D-ribonucleotide + ATP <-> diphosphate(3-) + deamido-NAD(2-) in the intracellular. ATP:nicotinamide-nucleotide adenylyltransferase (EC 2.7.7.1, 2.7.7.18), encoded by MYPE5200 or MetaCyc_GJBP_546_MONOMER.
- H(+) + diphosphate(3-) + AMP + NAD(+) <-> NH4(+) + ATP + deamido-NAD(2-) in the intracellular. deamido-NAD+:ammonia ligase (AMP-forming) (EC 6.3.1.5, 6.3.5.1), encoded by MYPE1940 or MetaCyc_GJBP_202_MONOMER.
- H2O + ATP + deamido-NAD(2-) + L-glutamine zwitterion <-> H(+) + diphosphate(3-) + AMP + NAD(+) + L-glutamate in the intracellular. Deamido-NAD+:L-glutamine amido-ligase (AMP-forming) (EC 6.3.1.5, 6.3.5.1), encoded by MYPE1940 or MetaCyc_GJBP_202_MONOMER.
- H(+) + ATP + beta-nicotinamide D-ribonucleotide <-> diphosphate(3-) + NAD(+) in the intracellular. ATP:nicotinamide-nucleotide adenylyltransferase (EC 2.7.7.1, 2.7.7.18), encoded by MYPE5200.
- H(+) + NADP(+) + ADP <-> ATP + NAD(+) in the intracellular. ATP:NAD+ 2'-phosphotransferase (EC 2.7.1.23), encoded by MYPE4600.
- NADPH + NAD(+) <-> NADH(2-) + NADP(+) in the intracellular. NADPH:NAD+ oxidoreductase (EC 1.6.1.1, 1.6.1.2), encoded by MYPE4600.
- H2O + NAD(+) <-> H(+) + nicotinamide + ADP-D-ribose in the intracellular. NAD nucleosidase, mitochondrial (EC 3.2.2.5, 3.2.2.6, 3.5.1.-), no gene assigned.
- H(+) + nicotinamide + alpha-D-ribose 1-phosphate(2-) <-> beta-nicotinamide D-riboside + phosphate in the intracellular. N-Ribosylnicotinamide:orthophosphate ribosyltransferase (EC 2.4.2.1), encoded by MYPE1040.
- H2O + nicotinamide <-> NH4(+) + nicotinate in the intracellular. Nicotinamide amidohydrolase (EC 3.5.1.19), encoded by MetaCyc_GJBP_218_MONOMER.
- H(+) + nicotinate + alpha-D-ribose 1-phosphate(2-) <-> beta-D-ribosylnicotinate + phosphate in the intracellular. Nicotinate D-ribonucleoside:orthophosphate ribosyltransferase (EC 2.4.2.1), encoded by MYPE1040.
- H(+) + nicotinate + 5-phosphoribosyl diphosphate <-> diphosphate(3-) + nicotinate beta-D-ribonucleotide in the intracellular. Nicotinate D-ribonucleotide:diphosphate phosphoribosyltransferase (EC 2.4.2.11), encoded by MYPE9420 or MetaCyc_GJBP_971_MONOMER.
- H2O + beta-nicotinamide D-ribonucleotide <-> NH4(+) + nicotinate beta-D-ribonucleotide in the intracellular. Nicotinamide-D-ribonucleotide amidohydrolase (EC 3.5.1.42), no gene assigned.
- H2O + beta-nicotinamide D-ribonucleotide <-> H(+) + nicotinamide + D-ribose 5-phosphate in the intracellular. Nicotinamide D-ribonucleotide phosphoribohydrolase (EC 3.2.2.14), no gene assigned.
- H2O + NAD(+) <-> 2 H(+) + AMP + beta-nicotinamide D-ribonucleotide in the intracellular. NAD+ phosphohydrolase (EC 3.6.1.22, 3.6.1.9, 6.5.1.2), no gene assigned.

Genes: MYPE1040, MYPE5200, MetaCyc_GJBP_546_MONOMER, MYPE1940, MetaCyc_GJBP_202_MONOMER, MYPE9420, MetaCyc_GJBP_971_MONOMER, MYPE4600, MetaCyc_GJBP_218_MONOMER

Subsystem: Nicotinate and nicotinamide metabolism